# Cardiolipin Biosynthesis CL(15:0/i-17:0/i-24:0/i-24:0) (SMP0223325)

Organism: Homo sapiens
Category: Metabolite Pathway / Metabolic

## Summary
Cardiolipin (CL) is an important component of the inner mitochondrial membrane where it constitutes about 20% of the total lipid composition. It is essential for the optimal function of numerous enzymes that are involved in mitochondrial energy metabolism (Wikipedia). Cardiolipin biosynthesis occurs mainly in the mitochondria, but there also exists an alternative synthesis route for CDP-diacylglycerol that takes place in the endoplasmic reticulum. This second route may supplement this pathway. All membrane-localized enzymes are coloured dark green in the image. First, dihydroxyacetone phosphate (or glycerone phosphate) from glycolysis is used by the cytosolic enzyme glycerol-3-phosphate dehydrogenase [NAD(+)] to synthesize sn-glycerol 3-phosphate. Second, the mitochondrial outer membrane enzyme glycerol-3-phosphate acyltransferase esterifies an acyl-group to the sn-1 position of sn-glycerol 3-phosphate to form 1-acyl-sn-glycerol 3-phosphate (lysophosphatidic acid or LPA). Third, the enzyme 1-acyl-sn-glycerol-3-phosphate acyltransferase converts LPA into phosphatidic acid (PA or 1,2-diacyl-sn-glycerol 3-phosphate) by esterifying an acyl-group to the sn-2 position of the glycerol backbone. PA is then transferred to the inner mitochondrial membrane to continue cardiolipin synthesis. Fourth, magnesium-dependent phosphatidate cytidylyltransferase catalyzes the conversion of PA into CDP-diacylglycerol. Fifth, CDP-diacylglycerol--glycerol-3-phosphate 3-phosphatidyltransferase synthesizes phosphatidylglycerophosphate (PGP). Sixth, phosphatidylglycerophosphatase and protein-tyrosine phosphatase dephosphorylates PGP to form phosphatidylglycerol (PG). Last, cardiolipin synthase catalyzes the synthesis of cardiolipin by transferring a phosphatidyl group from a second CDP-diacylglycerol to PG. It requires a divalent metal cation cofactor.

## Reactions among these elements
1. Dihydroxyacetone phosphate + NADH => Glycerol 3-phosphate + NAD; catalyst: Glycerol-3-phosphate dehydrogenase [NAD(+)], cytoplasmic (GPD1)
2. CDP-DG(15:0/15:0) + Glycerol 3-phosphate => PGP(15:0/15:0) + Cytidine monophosphate; catalyst: CDP-diacylglycerol--glycerol-3-phosphate 3-phosphatidyltransferase, mitochondrial

## Proteins
Glycerol-3-phosphate dehydrogenase [NAD(+)], cytoplasmic (GPD1, P21695); 1-Acyl-sn-glycerol-3-phosphate acyltransferase epsilon (AGPAT5, Q9NUQ2); Phosphatidate cytidylyltransferase 2 (CDS2, O95674); CDP-diacylglycerol--glycerol-3-phosphate 3-phosphatidyltransferase, mitochondrial (PGS1, Q32NB8); Phosphatidylglycerophosphatase and protein-tyrosine phosphatase 1 (PTPMT1, Q8WUK0); Cardiolipin synthase (CRLS1, Q9UJA2); Glycerol-3-phosphate acyltransferase

## Genes in the diagram
GPAM

## Metabolites
CDP-DG(15:0/15:0); Coenzyme A; Cytidine monophosphate; Cytidine triphosphate; Dihydroxyacetone phosphate; Glycerol 3-phosphate; Hydrogen Ion; LysoPA(15:0/0:0); NAD; NADH; Oleoyl-CoA; PA(15:0/15:0); PG(16:0/16:0); PGP(15:0/15:0); Phosphate; Pyrophosphate; Tetradecanoyl-CoA ; Water

## References
PMID 16678169, PMID 21173190, PMID 22409430, PMID 16460752, PMID 24549054, PMID 7772607, PMID 14702039, PMID 17974005